One subsystem of B_producta (DriesClose/Validation-PaRMMoSaHN), a genome-scale metabolic model of an organism or community that the file does not name: 30 reactions and 3 genes.

1. hydrogen-peroxide:hydrogen-peroxide oxidoreductase, EC 1.11.1.6, 1.11.1.21
   2 H2O2 -> 2 H2O + O2  (cytosol)
   Genes: OCPOBL_02500

2. 2,5-dioxopentanoate:NADP+ 5-oxidoreductase, EC 1.2.1.3, 1.1.1.70
   H2O + NADP + 2,5-Dioxopentanoate <-> 2 H+ + 2-Oxoglutarate + NADPH  (cytosol)
   Genes: OCPOBL_10960 or OCPOBL_13455

3. methanol:hydrogen-peroxide oxidoreductase, EC 1.11.1.6, 1.11.1.21
   H2O2 + Methanol -> 2 H2O + Formaldehyde  (cytosol)
   Genes: OCPOBL_02500

4. Acetaldehyde:NAD+ oxidoreductase, EC 1.2.1.3, 1.1.1.70
   H2O + NAD + Acetaldehyde -> 2 H+ + NADH + Acetate  (cytosol)
   Genes: OCPOBL_10960 or OCPOBL_13455

5. Acetate:CoA ligase (AMP-forming), EC 6.2.1.1
   ATP + CoA + Acetate -> PPi + H+ + AMP + Acetyl-CoA  (cytosol)

6. ATP:acetate adenylyltransferase, EC 6.2.1.1
   ATP + Acetate -> PPi + Acetyl adenylate  (cytosol)

7. acetyl adenylate:CoA acetyltransferase, EC 6.2.1.1
   CoA + Acetyl adenylate -> H+ + AMP + Acetyl-CoA  (cytosol)

8. 3-aminopropanal:NAD+ oxidoreductase, EC 1.2.1.3, 1.1.1.70
   2 H+ + NADH + beta-Alanine <-> H2O + NAD + 3-Aminopropanal  (cytosol)
   Genes: OCPOBL_10960 or OCPOBL_13455

9. D-Glyceraldehyde:NAD+ oxidoreductase, EC 1.2.1.3, 1.1.1.70
   H2O + NAD + D-Glyceraldehyde -> 2 H+ + NADH + Glycerate  (cytosol)
   Genes: OCPOBL_10960 or OCPOBL_13455

10. 4-Aminobutyraldehyde:NAD+ oxidoreductase, EC 1.2.1.3, 1.1.1.70
   H2O + NADP + 4-Aminobutanal -> 2 H+ + NADPH + GABA  (cytosol)
   Genes: OCPOBL_10960 or OCPOBL_13455

11. 4-aminobutanal:NAD+ 1-oxidoreductase, EC 1.2.1.3, 1.1.1.70
   H2O + NAD + 4-Aminobutanal -> 2 H+ + NADH + GABA  (cytosol)
   Genes: OCPOBL_10960 or OCPOBL_13455

12. Hydorogen-peroxide:hydrogen-peroxide oxidoreductase, EC 1.11.1.6
   3 O2 + 2 3-Hydroxyanthranilate -> 3 H2O2 + Cinnavalininate  (cytosol)
   Genes: OCPOBL_02500

13. Indole-3-acetaldehyde:NAD+ oxidoreductase, EC 1.2.1.3, 1.1.1.70
   H2O + NAD + Indoleacetaldehyde <-> 2 H+ + NADH + Indoleacetate  (cytosol)
   Genes: OCPOBL_10960 or OCPOBL_13455

14. 2-Propyn-1-al:NAD+ oxidoreductase, EC 1.2.1.3, 1.1.1.70
   H2O + NAD + 2-Propyn-1-al <-> 2 H+ + NADH + Propynoate  (cytosol)
   Genes: OCPOBL_10960 or OCPOBL_13455

15. D-Glucuronolactone:NAD+ oxidoreductase, EC 1.2.1.3, 1.1.1.70
   2 H2O + NAD + Glucurone -> 3 H+ + NADH + D-Glucarate  (cytosol)
   Genes: OCPOBL_10960 or OCPOBL_13455

16. 4-Trimethylammoniobutanal:NAD+ 1-oxidoreductase, EC 1.2.1.3, 1.1.1.70
   H2O + NAD + 4-Trimethylammoniobutanal <-> 2 H+ + NADH + gamma-butyrobetaine  (cytosol)
   Genes: OCPOBL_10960 or OCPOBL_13455

17. 3,4-Dihydroxyphenylacetaldehyde:NAD+ oxidoreductase, EC 1.2.1.3, 1.1.1.70
   H2O + NAD + Protocatechuatealdehyde <-> 2 H+ + NADH + Homoprotocatechuate  (cytosol)
   Genes: OCPOBL_10960 or OCPOBL_13455

18. (S)-Methylmalonate semialdehyde:NAD+ oxidoreductase, EC 1.2.1.3, 1.1.1.70
   H2O + NAD + 3-Oxo-2-methylpropanoate <-> 2 H+ + NADH + Methylmalonate  (cytosol)
   Genes: OCPOBL_10960 or OCPOBL_13455

19. Imidazole acetaldehyde:NAD+ oxidoreductase, EC 1.2.1.3, 1.1.1.70
   H2O + NAD + Imidazole acetaldehyde <-> 2 H+ + NADH + 4-Imidazoleacetate  (cytosol)
   Genes: OCPOBL_10960 or OCPOBL_13455

20. 3alpha,7alpha-Dihydroxy-5beta-cholestan-26-al:NAD+ oxidoreductase, EC 1.2.1.3, 1.1.1.70
   H2O + NAD + 3alpha,7alpha-Dihydroxy-5beta-cholestan-26-al <-> 2 H+ + NADH + 3alpha,7alpha-Dihydroxy-5beta-cholestanate  (cytosol)
   Genes: OCPOBL_10960 or OCPOBL_13455

21. 3,4-Dihydroxymandelaldehyde:NAD+ oxidoreductase, EC 1.2.1.3, 1.1.1.70
   H2O + NAD + 3,4-Dihydroxymandelaldehyde <-> 2 H+ + NADH + Dihydroxymandelic acid  (cytosol)
   Genes: OCPOBL_10960 or OCPOBL_13455

22. 3-Methoxy-4-hydroxyphenylglycolaldehyde:NAD+ oxidoreductase, EC 1.2.1.3, 1.1.1.70
   H2O + NAD + 3-Methoxy-4-hydroxyphenylglycolaldehyde <-> 2 H+ + NADH + Vanillylmandelic acid  (cytosol)
   Genes: OCPOBL_10960 or OCPOBL_13455

23. 5-Hydroxyindoleacetaldehyde:NAD+ oxidoreductase, EC 1.2.1.3, 1.1.1.70
   H2O + NAD + 5-Hydroxyindoleacetaldehyde <-> 2 H+ + NADH + 5-Hydroxyindoleacetate  (cytosol)
   Genes: OCPOBL_10960 or OCPOBL_13455

24. N4-Acetylaminobutanal:NAD+ oxidoreductase, EC 1.2.1.3, 1.1.1.70
   H2O + NAD + N4-Acetylaminobutanal <-> 2 H+ + NADH + 4-Acetamidobutanoate  (cytosol)
   Genes: OCPOBL_10960 or OCPOBL_13455

25. Chloroacetaldehyde:NAD+ oxidoreductase, EC 1.2.1.3, 1.1.1.70
   H2O + NAD + 2-Chloroethanal <-> 2 H+ + NADH + Chloroacetic acid  (cytosol)
   Genes: OCPOBL_10960 or OCPOBL_13455

26. Aldehyde:NAD+ oxidoreductase, EC 1.2.1.3, 1.1.1.70
   H2O + NAD + Perillaldehyde <-> 2 H+ + NADH + Perillic acid  (cytosol)
   Genes: OCPOBL_10960 or OCPOBL_13455

27. 1-octanal dehydrogenase (NAD+), EC 1.2.1.3, 1.1.1.70
   H2O + NAD + octanal <-> 2 H+ + NADH + octanoate  (cytosol)
   Genes: OCPOBL_10960 or OCPOBL_13455

28. fatty aldehyde dehydrogenase, EC 1.2.1.3, 1.1.1.70
   H2O + NAD + 1-Octanal <-> 2 H+ + NADH + octanoate  (cytosol)
   Genes: OCPOBL_10960 or OCPOBL_13455

29. Hydorogen-peroxide:hydrogen-peroxide oxidoreductase, EC 1.11.1.6, 1.11.1.21
   4 O2 + 2 3-Hydroxyanthranilate -> 2 H+ + 2 H2O2 + Cinnavalininate + 2 O2-  (cytosol)
   Genes: OCPOBL_02500

30. 3-Butyn-1-al:NAD+ oxidoreductase, EC 1.2.1.3, 1.1.1.70
   H2O + NAD + 3-Butyn-1-al <-> 2 H+ + NADH + 3-Butynoate  (cytosol)
   Genes: OCPOBL_10960 or OCPOBL_13455

Subsystem: ethanol degradation IV